One subsystem of SRR9206066.asm1 (Gibbons-Lab/2021_microbiome_course_data), a genome-scale metabolic model of an organism or community that the file does not name: 44 reactions and 32 genes.
The model file names no subsystems; reactions are grouped by the subsystem or pathway that their identifiers have in BiGG, VMH, KEGG or MetaCyc, so a group may be only a fragment of its pathway.

reaction | equation | compartment | EC | gene rule | PMID
3-hydroxyacyl-[acyl-carrier-protein] dehydratase (n-C8:0) | (R)-3-Hydroxyoctanoyl-[acyl-carrier protein] -> H2O + Trans-Oct-2-enoyl-[acyl-carrier protein] | cytosol | 2.3.1.-, 2.3.1.85, 2.3.1.86, 4.2.1.58, 4.2.1.59, 4.2.1.61 | k141_24_10 | -
Enoyl-[acyl-carrier-protein] reductase (NADH) (n-C8:0) | H+ + Nicotinamide adenine dinucleotide - reduced + Trans-Oct-2-enoyl-[acyl-carrier protein] -> Nicotinamide adenine dinucleotide + Octanoyl-ACP (n-C8:0ACP) | cytosol | 2.3.1.- | k141_27_48 | -
Fatty-acyl-ACP hydrolase | H2O + Octanoyl-ACP (n-C8:0ACP) -> Acyl carrier protein + H+ + Octanoate (n-C8:0) | cytosol | 3.1.2.21 | - | -
Acyl-[acyl-carrier-protein] synthetase  (n-C14:1) | Acyl carrier protein + ATP + Tetradecenoate (n-C14:1) -> AMP + Diphosphate + Cis-tetradec-7-enoyl-[acyl-carrier protein] (n-C14:1) | cytosol | 6.2.1.20 | k141_22_51 or k141_51_56 | -
Acyl-[acyl-carrier-protein] synthetase  (n-C16:1) | Acyl carrier protein + ATP + Hexadecenoate (n-C16:1) -> AMP + Cis-hexadec-9-enoyl-[acyl-carrier protein] (n-C16:1) + Diphosphate | cytosol | - | k141_22_51 or k141_51_56 | -
Acyl-[acyl-carrier-protein] synthetase  (n-C12:0) | Acyl carrier protein + ATP + Dodecanoate (n-C12:0) -> AMP + Dodecanoyl-ACP (n-C12:0ACP) + Diphosphate | cytosol | 6.2.1. | k141_22_51 or k141_51_56 | -
Acyl-[acyl-carrier-protein] synthetase  (n-C8:0) | Acyl carrier protein + ATP + Octanoate (n-C8:0) -> AMP + Octanoyl-ACP (n-C8:0ACP) + Diphosphate | cytosol | 6.2.1. | k141_22_51 or k141_51_56 | -
D-alanine-D-alanine ligase (reversible) | 2 D-Alanine + ATP <-> ADP + D-Alanyl-D-alanine + H+ + Phosphate | cytosol | 6.3.2.4 | k141_51_303 | -
UDP-N-acetylmuramoyl-L-alanyl-D-glutamyl-meso-2,6-diaminopimeloyl-D-alanyl-D-alanine synthetase | D-Alanyl-D-alanine + ATP + UDP-N-acetylmuramoyl-L-alanyl-D-gamma-glutamyl-meso-2,6-diaminopimelate -> ADP + H+ + Phosphate + UDP-N-acetylmuramoyl-L-alanyl-D-glutamyl-meso-2,6-diaminopimeloyl-D-alanyl-D-alanine | cytosol | 6.3.2.10 | k141_51_264 | -
Phospho-N-acetylmuramoyl-pentapeptide-transferase (meso-2,6-diaminopimelate) | Undecaprenyl phosphate + UDP-N-acetylmuramoyl-L-alanyl-D-glutamyl-meso-2,6-diaminopimeloyl-D-alanyl-D-alanine -> Undecaprenyl-diphospho-N-acetylmuramoyl-L-alanyl-D-glutamyl-meso-2,6-diaminopimeloyl-D-alanyl-D-alanine + UMP | cytosol | 2.7.8.13 | k141_51_140 | -
UDP-N-acetylglucosamine-N-acetylmuramyl-(pentapeptide)pyrophosphoryl-undecaprenol N-acetylglucosamine transferase | UDP-N-acetyl-D-glucosamine + Undecaprenyl-diphospho-N-acetylmuramoyl-L-alanyl-D-glutamyl-meso-2,6-diaminopimeloyl-D-alanyl-D-alanine -> H+ + Undecaprenyl-diphospho-N-acetylmuramoyl-(N-acetylglucosamine)-L-ala-D-glu-meso-2,6-diaminopimeloyl-D-ala-D-ala + UDP | cytosol | 2.4.1.227 | k141_51_137 | -
Fatty-acid-CoA ligase (decanoate transport via vectoral Co-A coupling) | ATP [cytosol] + Coenzyme A [cytosol] + Decanoate (n-C10:0) [periplasm] + H+ [periplasm] -> AMP [cytosol] + Decanoyl-CoA (n-C10:0CoA) [cytosol] + H+ [cytosol] + Diphosphate [cytosol] | several | - | k141_22_51 or k141_34_76 or k141_38_82 or k141_43_117 or k141_51_327 | -
Fatty-acid-CoA ligase (dodecanoate transport via vectoral Co-A coupling) | ATP [cytosol] + Coenzyme A [cytosol] + Dodecanoate (n-C12:0) [periplasm] + H+ [periplasm] -> AMP [cytosol] + Dodecanoyl-CoA (n-C12:0CoA) [cytosol] + H+ [cytosol] + Diphosphate [cytosol] | several | - | k141_22_51 or k141_34_76 or k141_38_82 or k141_43_117 or k141_51_327 | -
Fatty-acid-CoA thioesterase (dodecanoate) | Dodecanoyl-CoA (n-C12:0CoA) + H2O -> Coenzyme A + Dodecanoate (n-C12:0) + H+ | cytosol | 3.1.2.2 | - | -
Fatty-acid-CoA ligase (tetradecanoate transport via vectoral Co-A coupling) | ATP [cytosol] + Coenzyme A [cytosol] + H+ [periplasm] + Tetradecanoate (n-C14:0) [periplasm] -> AMP [cytosol] + H+ [cytosol] + Diphosphate [cytosol] + Tetradecanoyl-CoA (n-C14:0CoA) [cytosol] | several | - | k141_22_51 or k141_34_76 or k141_38_82 or k141_43_117 or k141_51_327 | -
Fatty-acid-CoA thioesterase (tetradecanoate) | H2O + Tetradecanoyl-CoA (n-C14:0CoA) -> Coenzyme A + H+ + Tetradecanoate (n-C14:0) | cytosol | 3.1.2.2 | - | -
Fatty-acid-CoA ligase (tetradecenoate transport via vectoral Co-A coupling) | ATP [cytosol] + Coenzyme A [cytosol] + H+ [periplasm] + Tetradecenoate (n-C14:1) [periplasm] -> AMP [cytosol] + H+ [cytosol] + Diphosphate [cytosol] + Tetradecenoyl-CoA (n-C14:1CoA) [cytosol] | several | - | k141_22_51 or k141_34_76 or k141_38_82 or k141_43_117 or k141_51_327 | -
Fatty-acid-CoA thioesterase (tetradecenoate) | H2O + Tetradecenoyl-CoA (n-C14:1CoA) -> Coenzyme A + H+ + Tetradecenoate (n-C14:1) | cytosol | - | - | -
Fatty-acid-CoA ligase (hexadecanoate transport via vectoral Co-A coupling) | ATP [cytosol] + Coenzyme A [cytosol] + H+ [periplasm] + Hexadecanoate (n-C16:0) [periplasm] -> AMP [cytosol] + H+ [cytosol] + Palmitoyl-CoA (n-C16:0CoA) [cytosol] + Diphosphate [cytosol] | several | - | k141_22_51 or k141_34_76 or k141_38_82 or k141_43_117 or k141_51_327 | -
Fatty-acid-CoA thioesterase (hexadecanoate) | H2O + Palmitoyl-CoA (n-C16:0CoA) -> Coenzyme A + H+ + Hexadecanoate (n-C16:0) | cytosol | 3.1.2.2, 3.1.2.22 | - | -
Fatty-acid-CoA ligase (hexadecenoate transport via vectoral Co-A coupling) | ATP [cytosol] + Coenzyme A [cytosol] + H+ [periplasm] + Hexadecenoate (n-C16:1) [periplasm] -> AMP [cytosol] + H+ [cytosol] + Hexadecenoyl-CoA (n-C16:1CoA) [cytosol] + Diphosphate [cytosol] | several | - | k141_22_51 or k141_34_76 or k141_38_82 or k141_43_117 or k141_51_327 | -
Fatty-acid-CoA thioesterase (hexadecenoate) | H2O + Hexadecenoyl-CoA (n-C16:1CoA) -> Coenzyme A + H+ + Hexadecenoate (n-C16:1) | cytosol | - | - | -
Fatty-acid-CoA ligase (octadecanoate transport via vectoral Co-A coupling) | ATP [cytosol] + Coenzyme A [cytosol] + H+ [periplasm] + Octadecanoate (n-C18:0) [periplasm] -> AMP [cytosol] + H+ [cytosol] + Diphosphate [cytosol] + Stearoyl-CoA (n-C18:0CoA) [cytosol] | several | - | k141_22_51 or k141_34_76 or k141_38_82 or k141_43_117 or k141_51_327 | -
Fatty-acid-CoA thioesterase (octadecanoate) | H2O + Stearoyl-CoA (n-C18:0CoA) -> Coenzyme A + H+ + Octadecanoate (n-C18:0) | cytosol | 3.1.2.2 | - | -
Fatty-acid-CoA ligase (octadecenoate transport via vectoral Co-A coupling) | ATP [cytosol] + Coenzyme A [cytosol] + H+ [periplasm] + Octadecenoate (n-C18:1) [periplasm] -> AMP [cytosol] + H+ [cytosol] + Octadecenoyl-CoA (n-C18:1CoA) [cytosol] + Diphosphate [cytosol] | several | - | k141_22_51 or k141_34_76 or k141_38_82 or k141_43_117 or k141_51_327 | -
Fatty-acid-CoA thioesterase (octadecenoate) | H2O + Octadecenoyl-CoA (n-C18:1CoA) -> Coenzyme A + H+ + Octadecenoate (n-C18:1) | cytosol | - | - | -
Fatty-acid-CoA ligase (hexanoate transport via vectoral Co-A coupling) | ATP [cytosol] + Coenzyme A [cytosol] + H+ [periplasm] + Hexanoate (n-C6:0) [periplasm] -> AMP [cytosol] + H+ [cytosol] + Hexanoyl-CoA (n-C6:0CoA) [cytosol] + Diphosphate [cytosol] | several | - | k141_22_51 or k141_34_76 or k141_38_82 or k141_43_117 or k141_51_327 | -
Fatty-acid-CoA thioesterase (hexanoate) | H2O + Hexanoyl-CoA (n-C6:0CoA) -> Coenzyme A + H+ + Hexanoate (n-C6:0) | cytosol | - | - | -
Fatty-acid-CoA ligase (octanoate transport via vectoral Co-A coupling) | ATP [cytosol] + Coenzyme A [cytosol] + H+ [periplasm] + Octanoate (n-C8:0) [periplasm] -> AMP [cytosol] + H+ [cytosol] + Octanoyl-CoA (n-C8:0CoA) [cytosol] + Diphosphate [cytosol] | several | - | k141_22_51 or k141_34_76 or k141_38_82 or k141_43_117 or k141_51_327 | -
Glucosamine-1-phosphate N-acetyltransferase | Acetyl-CoA + D-Glucosamine 1-phosphate -> N-Acetyl-D-glucosamine 1-phosphate + Coenzyme A + H+ | cytosol | 2.3.1.157, 2.3.1.4 | k141_27_84 or k141_39_164 or k141_39_252 | -
UDP-N-acetylglucosamine diphosphorylase | N-Acetyl-D-glucosamine 1-phosphate + H+ + UTP -> Diphosphate + UDP-N-acetyl-D-glucosamine | cytosol | 2.7.7.23 | k141_27_84 or k141_39_164 or k141_39_252 | -
UDP-N-acetylglucosamine 1-carboxyvinyltransferase | Phosphoenolpyruvate + UDP-N-acetyl-D-glucosamine -> Phosphate + UDP-N-acetyl-3-O-(1-carboxyvinyl)-D-glucosamine | cytosol | 2.5.1.7 | k141_55_4 | -
UDP-N-acetylenolpyruvoylglucosamine reductase | H+ + Nicotinamide adenine dinucleotide phosphate - reduced + UDP-N-acetyl-3-O-(1-carboxyvinyl)-D-glucosamine -> Nicotinamide adenine dinucleotide phosphate + UDP-N-acetylmuramate | cytosol | 1.3.1.98 | k141_38_106 | -
UDP-N-acetylmuramoyl-L-alanine synthetase | L-Alanine + ATP + UDP-N-acetylmuramate -> ADP + H+ + Phosphate + UDP-N-acetylmuramoyl-L-alanine | cytosol | 6.3.2.8 | k141_51_136 or k141_51_139 | -
UDP-N-acetylmuramoyl-L-alanyl-D-glutamate synthetase | ATP + D-Glutamate + UDP-N-acetylmuramoyl-L-alanine -> ADP + H+ + Phosphate + UDP-N-acetylmuramoyl-L-alanyl-D-glutamate | cytosol | 6.3.2.9 | k141_51_139 | -
UDP-N-acetylmuramoyl-L-alanyl-D-glutamyl-meso-2,6-diaminopimelate synthetase | Meso-2,6-Diaminoheptanedioate + ATP + UDP-N-acetylmuramoyl-L-alanyl-D-glutamate -> ADP + H+ + Phosphate + UDP-N-acetylmuramoyl-L-alanyl-D-gamma-glutamyl-meso-2,6-diaminopimelate | cytosol | 6.3.2.13 | k141_51_141 | -
UTP-glucose-1-phosphate uridylyltransferase (irreversible) | D-Glucose 1-phosphate + H+ + UTP -> Diphosphate + UDPglucose | cytosol | 2.7.7.64, 2.7.7.9 | k141_30_19 | -
Glutamine-fructose-6-phosphate transaminase | D-Fructose 6-phosphate + L-Glutamine -> D-Glucosamine 6-phosphate + L-Glutamate | cytosol | 2.6.1.16 | k141_39_224 | -
Phosphoglucosamine mutase | D-Glucosamine 1-phosphate <-> D-Glucosamine 6-phosphate | cytosol | 5.4.2.10 | k141_27_44 or k141_34_39 | -
Glutamate racemase | D-Glutamate <-> L-Glutamate | cytosol | 5.1.1.3 | k141_51_313 | -
Mannose-1-phosphate guanylyltransferase (GDP) | GDP + H+ + D-Mannose 1-phosphate -> GDP-D-mannose + Phosphate | cytosol | 2.7.7.22 | k141_27_86 or k141_38_62 or k141_46_27 | -
Myo-inositol 1-phosphatase | H2O + 1D-myo-Inositol 1-phosphate -> Myo-Inositol + Phosphate | cytosol | 3.1.3.25 | k141_43_56 or k141_61_102 | -
Undecaprenyl-diphosphatase | H2O + Undecaprenyl diphosphate -> H+ + Phosphate + Undecaprenyl phosphate | cytosol | - | k141_21_21 or k141_42_11 | -
Undecaprenyl-diphosphatase (periplasm) | H2O + Undecaprenyl diphosphate -> H+ + Phosphate + Undecaprenyl phosphate | extracellular space | - | k141_42_11 | -

Subsystem: Cell Envelope Biosynthesis